procyoni_protein (tomstoten/bionetwork_project): Fructose and mannose metabolism
Organism: an organism or community that the file does not name
5 reactions and 6 genes.
The model file names no subsystems; reactions are grouped by the subsystem or pathway that their identifiers have in BiGG, VMH, KEGG or MetaCyc, so a group may be only a fragment of its pathway.
Gene identifiers with a prefix, such as mhh:MYM_0696, appear to be sequence matches in KEGG and can belong to other species.

reaction | equation | compartment | EC | gene rule | PMID
D-Allose-6-Phosphate Aldose-Ketose-Isomerase | D-Allose 6-phosphate ⇌ Allulose 6-phosphate | cytosol | 5.3.1.- | mhh:MYM_0696 | -
Protein-N(pai)-phosphohistidine:sugar N(pai)-phosphotransferase | D-Mannitol + Protein N-pros-phosphohistidine ⇌ 1-O-phosphonato-D-mannitol + Protein histidine | cytosol | 2.7.1.69 | dat:HRM2_08670 | -
Protein-N(pai)-phosphohistidine:sugar N(pai)-phosphotransferase | D-Fructose + Protein N-pros-phosphohistidine ⇌ D-fructose-1-phosphate + Protein histidine | cytosol | 2.7.1.69 | mboh:CO229_00810 | -
Fructose-1-Phosphate Kinase | D-fructose-1-phosphate + ATP ⇌ D-fructose-1,6-bisphosphate + ADP + H+ | cytosol | 2.7.1.56 | mcas:AAW50_02595 | -
D-Fructose 1-phosphate D-glyceraldehyde-3-phosphate-lyase | D-fructose-1-phosphate ⇌ D-Glyceraldehyde + Glycerone-phosphate | cytosol | 4.1.2.13 | mcd:MCRO_0603 or mhn:MHP168_014 | -